One subsystem of Pseudomonas_fluorescens_SBW25_SEED_model (auz107/DS_Lab), a genome-scale metabolic model of Pseudomonas fluorescens: 23 reactions and 27 genes.
The model file names no subsystems; reactions are grouped by the subsystem or pathway that their identifiers have in BiGG, VMH, KEGG or MetaCyc, so a group may be only a fragment of its pathway.

- Methacrylyl-CoA + H2O <-> (S)-3-Hydroxyisobutyryl-CoA in the cytosol_0. (S)-3-Hydroxyisobutyryl-CoA hydro-lyase (EC 4.2.1.17), encoded by kb|g.392.peg.2297 or (kb|g.392.peg.423 or kb|g.392.peg.4227 or kb|g.392.peg.140 or kb|g.392.peg.1238 or kb|g.392.peg.1195 or kb|g.392.peg.1115).
- H2O + (S)-3-Hydroxyisobutyryl-CoA -> H+ + 3-Hydroxyisobutyrate + CoA in the cytosol_0. (S)-3-Hydroxyisobutyryl-CoA hydrolase (EC 3.1.2.4), encoded by kb|g.392.peg.2227.
- 2-methyl-3-hydroxy-butyryl-CoA + NAD <-> H+ + 2-Methylacetoacetyl-CoA + NADH in the cytosol_0. (2S,3S)-3-hydroxy-2-methylbutanoyl-CoA:NAD+ oxidoreductase (EC 1.1.1.35), encoded by (kb|g.392.peg.423 or kb|g.392.peg.5337 or kb|g.392.peg.4849) and kb|g.392.peg.4849.
- Propionyl-CoA + Acetyl-CoA <-> 2-Methylacetoacetyl-CoA + CoA in the cytosol_0. Propanoyl-CoA:acetyl-CoA C-acyltransferase (EC 2.3.1.16), encoded by kb|g.392.peg.2554 or kb|g.392.peg.4523 or kb|g.392.peg.83 or kb|g.392.peg.3602 or kb|g.392.peg.6084 or kb|g.392.peg.2890.
- 2-Oxoglutarate + L-Leucine <-> 4MOP + L-Glutamate in the cytosol_0. L-Leucine:2-oxoglutarate aminotransferase (EC 2.6.1.6), encoded by kb|g.392.peg.3265.
- 2-Oxoglutarate + L-Isoleucine <-> 3MOP + L-Glutamate in the cytosol_0. L-Isoleucine:2-oxoglutarate aminotransferase (EC 2.6.1.42), encoded by kb|g.392.peg.3265.
- 2-Oxoglutarate + L-Valine <-> 3-Methyl-2-oxobutanoate + L-Glutamate in the cytosol_0. L-Valine:2-oxoglutarate aminotransferase (EC 2.6.1.6), encoded by kb|g.392.peg.3265.
- H+ + 3-Methyl-2-oxobutanoate + TPP -> 2-Methyl-1-hydroxypropyl-TPP + CO2 in the cytosol_0. rxn07430 (EC 1.2.4.4), encoded by kb|g.392.peg.3848 and kb|g.392.peg.3015.
- 2-Methyl-1-hydroxypropyl-TPP + Lipoamide <-> S-(2-Methylpropionyl)-dihydrolipoamide + TPP in the cytosol_0. rxn07431 (EC 1.2.4.4), encoded by kb|g.392.peg.3848 and kb|g.392.peg.3015.
- Lipoamide + 2-Methyl-1-hydroxybutyl-TPP <-> S-(2-Methylbutanoyl)-dihydrolipoamide-E + TPP in the cytosol_0. rxn07435 (EC 1.2.4.4), encoded by kb|g.392.peg.3848 and kb|g.392.peg.3015.
- 3MOP + H+ + TPP -> CO2 + 2-Methyl-1-hydroxybutyl-TPP in the cytosol_0. rxn07434 (EC 1.2.4.4), encoded by kb|g.392.peg.3848 and kb|g.392.peg.3015.
- H+ + 4MOP + TPP -> 3-Methyl-1-hydroxybutyl-TPP + CO2 in the cytosol_0. rxn07432 (EC 1.2.4.4), encoded by kb|g.392.peg.3848 and kb|g.392.peg.3015.
- 3-Methyl-1-hydroxybutyl-TPP + Lipoamide <-> S-(3-Methylbutanoyl)-dihydrolipoamide-E + TPP in the cytosol_0. rxn07433 (EC 1.2.4.4), encoded by kb|g.392.peg.3848 and kb|g.392.peg.3015.
- Isovaleryl-CoA + Dihydrolipoamide <-> S-(3-Methylbutanoyl)-dihydrolipoamide-E + CoA in the cytosol_0. 3-methylbutanoyl-CoA:enzyme N6-(dihydrolipoyl)lysine (EC 2.3.1.168), encoded by kb|g.392.peg.3569.
- Dihydrolipoamide + 2-Methylbutyryl-CoA <-> CoA + S-(2-Methylbutanoyl)-dihydrolipoamide-E in the cytosol_0. (S)-2-methylbutanoyl-CoA:enzyme N6-(dihydrolipoyl)lysine (EC 2.3.1.168), encoded by kb|g.392.peg.3569.
- Dihydrolipoamide + Isobutyryl-CoA <-> CoA + S-(2-Methylpropionyl)-dihydrolipoamide in the cytosol_0. 2-methylpropanoyl-CoA:enzyme N6-(dihydrolipoyl)lysine (EC 2.3.1.168), encoded by kb|g.392.peg.3569.
- H2O + NAD + L-Valine <-> H+ + 3-Methyl-2-oxobutanoate + NH3 + NADH in the cytosol_0. L-Valine:NAD+ oxidoreductase(deaminating) (EC 1.4.1.9), encoded by kb|g.392.peg.314.
- H2O + NAD + L-Leucine <-> H+ + NH3 + NADH + 4MOP in the cytosol_0. L-leucine:NAD+ oxidoreductase(deaminating) (EC 1.4.1.9), encoded by kb|g.392.peg.314.
- Dimethylacryloyl-CoA + FADH2 -> Isovaleryl-CoA + FAD in the cytosol_0. 3-Methylbutanoyl-CoA:(acceptor) 2,3-oxidoreductase (EC 1.3.99.3), encoded by kb|g.392.peg.3807.
- HMG-CoA <-> 3-Methylglutaconyl-CoA + H2O in the cytosol_0. (S)-3-Hydroxy-3-methylglutaryl-CoA hydro-lyase (EC 4.2.1.18), encoded by kb|g.392.peg.3055.
- ATP + Dimethylacryloyl-CoA + H2CO3 <-> H+ + 3-Methylglutaconyl-CoA + Phosphate + ADP in the cytosol_0. 3-Methylcrotonoyl-CoA:carbon-dioxide ligase (ADP-forming) (EC 6.4.1.4), encoded by kb|g.392.peg.3151 or (kb|g.392.peg.3897 and unknown gene).
- 3-Oxo-2-methylpropanoate + L-Alanine <-> L-3-Amino-isobutyrate + Pyruvate in the cytosol_0. L-Alanine:3-oxopropanoate aminotransferase (EC 2.6.1.18), encoded by kb|g.392.peg.6245 or kb|g.392.peg.5091.
- 2-methyl-3-hydroxy-butyryl-CoA <-> H2O + Tiglyl-CoA in the cytosol_0. (2S,3S)-3-Hydroxy-2-methylbutanoyl-CoA hydro-liase (EC 4.2.1.17), encoded by (kb|g.392.peg.423 or kb|g.392.peg.4227 or kb|g.392.peg.140 or kb|g.392.peg.1238 or kb|g.392.peg.1195 or kb|g.392.peg.1115) or kb|g.392.peg.4849.

Genes: kb|g.392.peg.2297, kb|g.392.peg.423, kb|g.392.peg.4227, kb|g.392.peg.140, kb|g.392.peg.1238, kb|g.392.peg.1195, kb|g.392.peg.1115, kb|g.392.peg.5337, kb|g.392.peg.4849, kb|g.392.peg.3265, kb|g.392.peg.3807, kb|g.392.peg.3848, kb|g.392.peg.3015, kb|g.392.peg.3569, kb|g.392.peg.3055, kb|g.392.peg.2554, kb|g.392.peg.4523, kb|g.392.peg.83, kb|g.392.peg.3602, kb|g.392.peg.6084, kb|g.392.peg.2890, kb|g.392.peg.2227, kb|g.392.peg.314, kb|g.392.peg.3151, kb|g.392.peg.3897, kb|g.392.peg.6245, kb|g.392.peg.5091

Subsystem: Valine, leucine and isoleucine degradation